One subsystem of EMBL GEMs Gemmiger formicilis ATCC 27749, a genome-scale metabolic model of Gemmiger formicilis ATCC 27749: 73 reactions and 77 genes.
The model file names no subsystems; reactions are grouped by the subsystem or pathway that their identifiers have in BiGG, VMH, KEGG or MetaCyc, so a group may be only a fragment of its pathway.

reaction | equation | compartment | EC | gene rule | PMID
2  hydroxymethyl phenol transport inout via proton symport | H+ [extracellular space] + 2 Hydroxymethyl phenol [extracellular space] <=> H+ [cytosol] + 2 Hydroxymethyl phenol [cytosol] | several | - | - | -
2 Phosphoglycolate transport inout via proton symport | H+ [extracellular space] + 2-Phosphoglycolate [extracellular space] <=> 2-Phosphoglycolate [cytosol] + H+ [cytosol] | several | - | - | -
5 Methylthio D ribose transport inout via proton symport | 5-Methylthio-D-ribose [extracellular space] + H+ [extracellular space] <=> 5-Methylthio-D-ribose [cytosol] + H+ [cytosol] | several | - | - | -
6 Phospho D gluconate transport inout via proton symport | H+ [extracellular space] + 6-Phospho-D-gluconate [extracellular space] <=> 6-Phospho-D-gluconate [cytosol] + H+ [cytosol] | several | - | - | -
4 aminobenzoate extracellular to cytosol | 4-Aminobenzoate [extracellular space] <=> 4-Aminobenzoate [cytosol] | several | - | - | -
L-alanine transport via ABC system | ATP [cytosol] + H2O [cytosol] + L-Alanine [extracellular space] => ADP [cytosol] + L-Alanine [cytosol] + H+ [cytosol] + Phosphate [cytosol] | several | - | WP_078784073.1 and WP_078784074.1 and WP_078784075.1 and ACDE48_RS12460 and WP_078784077.1 | -
L-arabinose transport via ABC system | ATP [cytosol] + H2O [cytosol] + L-Arabinose [extracellular space] => ADP [cytosol] + L-Arabinose [cytosol] + H+ [cytosol] + Phosphate [cytosol] | several | 3.6.3.17 | WP_078785184.1 or (WP_078784793.1 and ACDE48_RS04610 and WP_078784820.1) | -
L-arabinose transport via proton symport | L-Arabinose [extracellular space] + H+ [extracellular space] <=> L-Arabinose [cytosol] + H+ [cytosol] | several | - | WP_078785399.1 | -
Arbutin transport via PEPPyr PTS | Phosphoenolpyruvate [cytosol] + Arbutin [extracellular space] => Arbutin 6-phosphate [cytosol] + Pyruvate [cytosol] | several | - | ACDE48_RS12320 and WP_078783267.1 and WP_078785539.1 | -
Calcium efflux  via ABC system | ATP [cytosol] + Calcium [cytosol] + H2O [cytosol] => ADP [cytosol] + H+ [cytosol] + Phosphate [cytosol] + Calcium [extracellular space] | several | 3.6.3, 3.6.3.8 | WP_078784994.1 | -
Cadmium transport out via ABC system | ATP [cytosol] + Cadmium [cytosol] + H2O [cytosol] => ADP [cytosol] + H+ [cytosol] + Phosphate [cytosol] + Cadmium [extracellular space] | several | 3.6.3.46 | WP_078783260.1 or WP_078785144.1 | -
Choline sulfate transport in via ABC system | ATP [cytosol] + H2O [cytosol] + Choline sulfate [extracellular space] => ADP [cytosol] + H+ [cytosol] + Phosphate [cytosol] + Choline sulfate [cytosol] | several | - | - | -
COAt | Coenzyme A [extracellular space] <=> Coenzyme A [cytosol] | several | - | - | -
Cytosine transport in via proton symport | Cytosine [extracellular space] + H+ [extracellular space] => Cytosine [cytosol] + H+ [cytosol] | several | - | WP_078785052.1 | -
D-alanine transport via proton symport | D-Alanine [extracellular space] + H+ [extracellular space] <=> D-Alanine [cytosol] + H+ [cytosol] | several | - | WP_078783899.1 or WP_078785138.1 | -
Dodecanoate transport via proton symport | Dodecanoate (n-C12:0) [periplasm] + H+ [periplasm] => Dodecanoate (n-C12:0) [cytosol] + H+ [cytosol] | several | - | - | -
Dipeptide transport via ABC system  cgly | ATP [cytosol] + H2O [cytosol] + Cys-Gly [extracellular space] => ADP [cytosol] + Cys-Gly [cytosol] + H+ [cytosol] + Phosphate [cytosol] | several | - | WP_078784903.1 and WP_078784904.1 and WP_078784905.1 and WP_078784907.1 | -
D-serine transport via proton symport | H+ [extracellular space] + D-Serine [extracellular space] <=> H+ [cytosol] + D-Serine [cytosol] | several | - | WP_078783899.1 | -
Ethanolamine transport inout via proton symport | Ethanolamine [extracellular space] + H+ [extracellular space] => Ethanolamine [cytosol] + H+ [cytosol] | several | - | WP_078784772.1 | -
Iron (II) transport via ABC system | ATP [cytosol] + H2O [cytosol] + Fe2+ [extracellular space] => ADP [cytosol] + Fe2+ [cytosol] + H+ [cytosol] + Phosphate [cytosol] | several | - | WP_078785412.1 or (WP_078783299.1 and ACDE48_RS08990) | -
Ferric iron uptake, plasma membrane | Fe3+ [extracellular space] => Fe3+ [cytosol] | several | - | - | -
D-fructose transport via PEP:Pyr PTS | Phosphoenolpyruvate [cytosol] + D-Fructose [extracellular space] => D-Fructose 1-phosphate [cytosol] + Pyruvate [cytosol] | several | - | WP_078785013.1 or (ACDE48_RS12320 and WP_078783267.1 and WP_078785013.1) | -
D-galactose transport via ABC system | ATP [cytosol] + H2O [cytosol] + D-Galactose [extracellular space] => ADP [cytosol] + D-Galactose [cytosol] + H+ [cytosol] + Phosphate [cytosol] | several | 3.6.3.17 | WP_078784056.1 or (WP_078784056.1 and ACDE48_RS12355 and WP_078784058.1) | -
D-galacturonate transport via proton symport, reversible | D-Galacturonate [extracellular space] + H+ [extracellular space] <=> D-Galacturonate [cytosol] + H+ [cytosol] | several | - | - | -
D-glucosamine transport via PEP:Pyr PTS | Phosphoenolpyruvate [cytosol] + D-Glucosamine [extracellular space] => D-Glucosamine 6-phosphate [cytosol] + Pyruvate [cytosol] | several | - | ACDE48_RS12320 and WP_078783267.1 and WP_078783293.1 | -
D-glucose transport via PEP:Pyr PTS | Phosphoenolpyruvate [cytosol] + D-Glucose [extracellular space] => D-Glucose 6-phosphate [cytosol] + Pyruvate [cytosol] | several | - | ACDE48_RS12320 and WP_078783267.1 and WP_078785514.1 | -
L-glutamine transport via ABC system | ATP [cytosol] + H2O [cytosol] + L-Glutamine [extracellular space] => ADP [cytosol] + L-Glutamine [cytosol] + H+ [cytosol] + Phosphate [cytosol] | several | 3.6.3.21 | (WP_078784688.1 and WP_078784689.1 and WP_078784690.1) or (WP_078784244.1 and WP_078784245.1 and WP_078784246.1 and WP_078784247.1) | -
L-glutamate transport via ABC system | ATP [cytosol] + H2O [cytosol] + L-Glutamate [extracellular space] => ADP [cytosol] + L-Glutamate [cytosol] + H+ [cytosol] + Phosphate [cytosol] | several | 3.6.3.21 | WP_078783148.1 and ACDE48_RS09775 | -
L glutamate transport via proton symport  reversible | L-Glutamate [extracellular space] + H+ [extracellular space] <=> L-Glutamate [cytosol] + H+ [cytosol] | several | - | WP_078784678.1 | -
Glucan transport via ATP transporter | ATP [cytosol] + H2O [cytosol] + Beta-1,3/1,4-glucan (Barley, n=6, Glc beta1->3,4 Glc) [extracellular space] => ADP [cytosol] + H+ [cytosol] + Phosphate [cytosol] + Beta-1,3/1,4-glucan (Barley, n=6, Glc beta1->3,4 Glc) [cytosol] | several | - | - | -
Glucan transport via ATP transporter | ATP [cytosol] + H2O [cytosol] + Beta-1,3/1,4-glucan (Barley, n=4, Glc beta1->3,4 Glc) [extracellular space] => ADP [cytosol] + H+ [cytosol] + Phosphate [cytosol] + Beta-1,3/1,4-glucan (Barley, n=4, Glc beta1->3,4 Glc) [cytosol] | several | - | - | -
Na+/glutamate symport | L-Glutamate [extracellular space] + Sodium [extracellular space] => L-Glutamate [cytosol] + Sodium [cytosol] | several | - | WP_078784678.1 | -
Hexadecanoate transport via proton symport | H+ [periplasm] + Hexadecanoate (n-C16:0) [periplasm] => H+ [cytosol] + Hexadecanoate (n-C16:0) [cytosol] | several | - | WP_078783327.1 | -
L-histidine transport via ABC system | ATP [cytosol] + H2O [cytosol] + L-Histidine [extracellular space] => ADP [cytosol] + H+ [cytosol] + L-Histidine [cytosol] + Phosphate [cytosol] | several | 3.6.3.21 | - | -
Hydroquinone transport inout via proton symport | H+ [extracellular space] + Hydroquinone [extracellular space] <=> H+ [cytosol] + Hydroquinone [cytosol] | several | - | - | -
L-isoleucine transport via ABC system | ATP [cytosol] + H2O [cytosol] + L-Isoleucine [extracellular space] => ADP [cytosol] + H+ [cytosol] + L-Isoleucine [cytosol] + Phosphate [cytosol] | several | - | WP_078784073.1 and WP_078784074.1 and WP_078784075.1 and ACDE48_RS12460 and WP_078784077.1 | -
L isoleucine reversible transport via proton symport | H+ [extracellular space] + L-Isoleucine [extracellular space] <=> H+ [cytosol] + L-Isoleucine [cytosol] | several | - | ACDE48_RS05340 and WP_078783632.1 | -
Lactose transport via PEP:Pyr PTS | Phosphoenolpyruvate [cytosol] + Lactose [extracellular space] => Pyruvate [cytosol] + Lactose-6-phosphate [cytosol] | several | - | - | -
Lactose transport via ABC system (import) | ATP [cytosol] + H2O [cytosol] + Lactose [extracellular space] => ADP [cytosol] + H+ [cytosol] + Lactose [cytosol] + Phosphate [cytosol] | several | - | WP_078783918.1 and WP_078784237.1 and WP_078784238.1 | -
L-leucine transport via ABC system | ATP [cytosol] + H2O [cytosol] + L-Leucine [extracellular space] => ADP [cytosol] + H+ [cytosol] + L-Leucine [cytosol] + Phosphate [cytosol] | several | - | WP_078784073.1 and WP_078784074.1 and WP_078784075.1 and ACDE48_RS12460 and WP_078784077.1 | -
L leucine reversible transport via proton symport | H+ [extracellular space] + L-Leucine [extracellular space] <=> H+ [cytosol] + L-Leucine [cytosol] | several | - | ACDE48_RS05340 and WP_078783632.1 | -
Laminoribiose transport via ABC-transporter | ATP [cytosol] + H2O [cytosol] + Laminaribiose [extracellular space] => ADP [cytosol] + H+ [cytosol] + Phosphate [cytosol] + Laminaribiose [cytosol] | several | - | - | -
Malate HNa lactate antiporter | L-Lactate [cytosol] + Sodium [cytosol] + 2 H+ [extracellular space] + L-Malate [extracellular space] => 2 H+ [cytosol] + L-Malate [cytosol] + L-Lactate [extracellular space] + Sodium [extracellular space] | several | - | WP_078783898.1 | -
Maltose transport via ABC system | ATP [cytosol] + H2O [cytosol] + Maltose [extracellular space] => ADP [cytosol] + H+ [cytosol] + Maltose [cytosol] + Phosphate [cytosol] | several | 3.6.3.19 | WP_078784598.1 and WP_078785601.1 and WP_078785602.1 | -
Maltotriose transport via ABC system | ATP [cytosol] + H2O [cytosol] + Maltotriose [extracellular space] => ADP [cytosol] + H+ [cytosol] + Maltotriose [cytosol] + Phosphate [cytosol] | several | 3.6.3 | - | -
L-methionine transport via ABC system | ATP [cytosol] + H2O [cytosol] + L-Methionine [extracellular space] => ADP [cytosol] + H+ [cytosol] + L-Methionine [cytosol] + Phosphate [cytosol] | several | - | WP_078783285.1 and WP_078783286.1 and WP_078783287.1 | -
Magnesium transport via ABC system | ATP [cytosol] + H2O [cytosol] + Magnesium [extracellular space] => ADP [cytosol] + H+ [cytosol] + Magnesium [cytosol] + Phosphate [cytosol] | several | 3.6.3.2 | WP_078784913.1 | -
Magnesium transport in/out via permease (no H+) | Magnesium [extracellular space] => Magnesium [cytosol] | several | - | WP_078783415.1 | -
Nitrite transport in via proton symport, reversible | H+ [extracellular space] + Nitrite [extracellular space] <=> H+ [cytosol] + Nitrite [cytosol] | several | - | - | -
O-antigen unit (O5) translocase | H+ [periplasm] + Undecaprenyl diphosphate galactose-rhamnose-mannose-abequose-acetyl [cytosol] => H+ [cytosol] + Undecaprenyl diphosphate galactose-rhamnose-mannose-abequose-acetyl [periplasm] | several | - | - | -
O-antigen unit (O5) translocase | Undecaprenyl diphosphate galactose-rhamnose-mannose-abequose-acetyl [periplasm] => Undecaprenyl diphosphate galactose-rhamnose-mannose-abequose-acetyl [extracellular space] | several | - | - | -
Octadecanoate transport via proton symport | H+ [periplasm] + Octadecanoate (n-C18:0) [periplasm] => H+ [cytosol] + Octadecanoate (n-C18:0) [cytosol] | several | - | - | -
Octadecenoate transport via proton symport | H+ [periplasm] + Octadecenoate (n-C18:1) [periplasm] => H+ [cytosol] + Octadecenoate (n-C18:1) [cytosol] | several | - | - | -
Pdima translocase | Phthiocerol dimycocerosate A (Mtb) [cytosol] => Phthiocerol dimycocerosate A (Mtb) [extracellular space] | several | - | - | -
Phosphate transport via ABC system | ATP [cytosol] + H2O [cytosol] + Phosphate [extracellular space] => ADP [cytosol] + H+ [cytosol] + 2 Phosphate [cytosol] | several | 3.6.3.27 | WP_078784869.1 or (WP_078784867.1 and WP_078784868.1 and WP_078784869.1 and WP_078784915.1) | -
Phosphate transport in/out via three Na+ symporter | 3 Sodium [extracellular space] + Phosphate [extracellular space] => 3 Sodium [cytosol] + Phosphate [cytosol] | several | - | WP_078784865.1 | -
Riboflavin transport in via proton symport | H+ [extracellular space] + Riboflavin [extracellular space] => H+ [cytosol] + Riboflavin [cytosol] | several | - | ACDE48_RS02355 | -
Salicin transport via PEP:Pyr PTS | Phosphoenolpyruvate [cytosol] + Salicin [extracellular space] => Pyruvate [cytosol] + Salicin 6-phosphate [cytosol] | several | - | ACDE48_RS12320 and WP_078783267.1 and WP_078785539.1 | -
Spermidine transport via ABC system | ATP [cytosol] + H2O [cytosol] + Spermidine [extracellular space] => ADP [cytosol] + H+ [cytosol] + Phosphate [cytosol] + Spermidine [cytosol] | several | 3.6.3.31 | WP_078783738.1 and ACDE48_RS01470 and WP_078783740.1 and WP_078783741.1 | -
Sulfur diffusion | Sulfur [extracellular space] <=> Sulfur [cytosol] | several | - | none (spontaneous) | -
Tartrate/succinate antiporter | Succinate [cytosol] + L-tartrate [extracellular space] <=> L-tartrate [cytosol] + Succinate [extracellular space] | several | - | - | -
L threonine reversible transport via proton symport | H+ [extracellular space] + L-Threonine [extracellular space] <=> H+ [cytosol] + L-Threonine [cytosol] | several | - | WP_078783482.1 | -
Tetradecanoate transport via proton symport | H+ [periplasm] + Tetradecanoate (n-C14:0) [periplasm] => H+ [cytosol] + Tetradecanoate (n-C14:0) [cytosol] | several | - | - | -
Uracil transport in via proton symport | H+ [extracellular space] + Uracil [extracellular space] => H+ [cytosol] + Uracil [cytosol] | several | - | WP_078783256.1 | -
L-valine transport via ABC system | ATP [cytosol] + H2O [cytosol] + L-Valine [extracellular space] => ADP [cytosol] + H+ [cytosol] + Phosphate [cytosol] + L-Valine [cytosol] | several | - | WP_078784073.1 and WP_078784074.1 and WP_078784075.1 and ACDE48_RS12460 and WP_078784077.1 | -
L valine reversible transport via proton symport | H+ [extracellular space] + L-Valine [extracellular space] <=> H+ [cytosol] + L-Valine [cytosol] | several | - | ACDE48_RS05340 and WP_078783632.1 | -
Xanthine transport in via proton symport | H+ [extracellular space] + Xanthine [extracellular space] => H+ [cytosol] + Xanthine [cytosol] | several | - | WP_078785252.1 | -
Xylotriose ABC transport | ATP [cytosol] + H2O [cytosol] + Xylotriose [extracellular space] => ADP [cytosol] + H+ [cytosol] + Phosphate [cytosol] + Xylotriose [cytosol] | several | - | - | -
Xylobiose ABC transport | ATP [cytosol] + H2O [cytosol] + Xylobiose [extracellular space] => ADP [cytosol] + H+ [cytosol] + Phosphate [cytosol] + Xylobiose [cytosol] | several | - | - | -
Cobalt transport via ABC system | ATP [cytosol] + H2O [cytosol] + Co2+ [extracellular space] => ADP [cytosol] + Co2+ [cytosol] + H+ [cytosol] + Phosphate [cytosol] | several | - | (WP_078784945.1 and WP_078784946.1) or (WP_078783218.1 and WP_078783219.1 and WP_078783355.1) | -
Cobalt (Co+2) transport via diffusion (extracellular to cytoplasm) | Co2+ [cytosol] <=> Co2+ [extracellular space] | several | - | - | -
Copper transport via ABC system | ATP [cytosol] + H2O [cytosol] + Cu2+ [extracellular space] => ADP [cytosol] + Cu2+ [cytosol] + H+ [cytosol] + Phosphate [cytosol] | several | 3.6.3.4 | WP_078785144.1 | -
Copper export via ATPase | ATP [cytosol] + Cu2+ [cytosol] + H2O [cytosol] => ADP [cytosol] + H+ [cytosol] + Phosphate [cytosol] + Cu2+ [extracellular space] | several | 3.6.3.4 | WP_078784350.1 or WP_078785144.1 | -

Genes: WP_078784073.1, WP_078784074.1, WP_078784075.1, ACDE48_RS12460, WP_078784077.1, WP_078785184.1, WP_078784793.1, ACDE48_RS04610, WP_078784820.1, WP_078785399.1, ACDE48_RS12320, WP_078783267.1, WP_078785539.1, WP_078784994.1, WP_078783260.1, WP_078785144.1, WP_078784945.1, WP_078784946.1, WP_078783218.1, WP_078783219.1, WP_078783355.1, WP_078785052.1, WP_078784350.1, WP_078783899.1, WP_078785138.1, WP_078784903.1, WP_078784904.1, WP_078784905.1, WP_078784907.1, WP_078784772.1, WP_078785412.1, WP_078783299.1, ACDE48_RS08990, WP_078785013.1, WP_078784056.1, ACDE48_RS12355, WP_078784058.1, WP_078783293.1, WP_078785514.1, WP_078784688.1, WP_078784689.1, WP_078784690.1, WP_078784244.1, WP_078784245.1, WP_078784246.1, WP_078784247.1, WP_078783148.1, ACDE48_RS09775, WP_078784678.1, WP_078783327.1, ACDE48_RS05340, WP_078783632.1, WP_078783918.1, WP_078784237.1, WP_078784238.1, WP_078783898.1, WP_078784598.1, WP_078785601.1, WP_078785602.1, WP_078783285.1, WP_078783286.1, WP_078783287.1, WP_078784913.1, WP_078783415.1, WP_078784869.1, WP_078784867.1, WP_078784868.1, WP_078784915.1, WP_078784865.1, ACDE48_RS02355, WP_078783738.1, ACDE48_RS01470, WP_078783740.1, WP_078783741.1, WP_078783482.1, WP_078783256.1, WP_078785252.1

Subsystem: Transport